Peptidoglycan biosynthesis - Thermoanaerobacter sp. X513
KEGG pathway thx00550
Organism: Thermoanaerobacter sp. X513 (Prokaryotes > Bacteria > Clostridia > Thermoanaerobacter)
Projected from a reference pathway through KEGG orthologs, so not all of it need apply to this organism.
Class: Metabolism > Glycan biosynthesis and metabolism

Peptidoglycan is a macromolecule made of long aminosugar strands cross-linked by short peptides. It forms the cell wall in bacteria surrounding the cytoplasmic membrane. The glycan strands are typically comprised of repeating N-acetylglucosamine (GlcNAc) and N-acetylmuramic acid (MurNAc) disaccharides. Each MurNAc is linked to a peptide of three to five amino acid residues. Disaccharide subunits are first assembled on the cytoplasmic side of the bacterial membrane on a polyisoprenoid anchor (lipid I and II). Polymerization of disaccharide subunits by transglycosylases and cross-linking of glycan strands by transpeptidases occur on the other side of the membrane. Bacterial cell wall biosynthesis inhibitors form a major class of antibiotics.

## Reactions
UDP-N-acetyl-alpha-D-glucosamine => UDP-N-acetyl-3-(1-carboxyvinyl)-D-glucosamine. Phosphoenolpyruvate + UDP-N-acetyl-alpha-D-glucosamine <=> UDP-N-acetyl-3-(1-carboxyvinyl)-D-glucosamine + Orthophosphate (R00660, EC 2.5.1.7). Catalysed by UDP-N-acetylglucosamine 1-carboxyvinyltransferase: Thet_2391, Thet_0138, Thet_0929.
UDP-N-acetyl-3-(1-carboxyvinyl)-D-glucosamine => UDP-N-acetylmuramate. UDP-N-acetylmuramate + NAD+ <=> UDP-N-acetyl-3-(1-carboxyvinyl)-D-glucosamine + NADH + H+ (R03191, EC 1.3.1.98). Catalysed by UDP-N-acetylmuramate dehydrogenase: Thet_1734.
UDP-N-acetylmuramate => UDP-N-acetylmuramoyl-L-alanine. ATP + UDP-N-acetylmuramate + L-Alanine <=> ADP + Orthophosphate + UDP-N-acetylmuramoyl-L-alanine (R03193, EC 6.3.2.8). Catalysed by UDP-N-acetylmuramate--alanine ligase: Thet_2343.
UDP-N-acetylmuramoyl-L-alanine => UDP-N-acetylmuramoyl-L-alanyl-D-glutamate. ATP + UDP-N-acetylmuramoyl-L-alanine + D-Glutamate <=> ADP + Orthophosphate + UDP-N-acetylmuramoyl-L-alanyl-D-glutamate (R02783, EC 6.3.2.9). Catalysed by UDP-N-acetylmuramoylalanine--D-glutamate ligase: Thet_0926.
UDP-N-acetylmuramoyl-L-alanyl-gamma-D-glutamyl-L-lysine + D-Alanyl-D-alanine => UDPMurNAc(oyl-L-Ala-D-gamma-Glu-L-Lys-D-Ala-D-Ala). ATP + UDP-N-acetylmuramoyl-L-alanyl-gamma-D-glutamyl-L-lysine + D-Alanyl-D-alanine <=> ADP + Orthophosphate + UDPMurNAc(oyl-L-Ala-D-gamma-Glu-L-Lys-D-Ala-D-Ala) (R04573, EC 6.3.2.10). Catalysed by UDP-N-acetylmuramoyl-tripeptide--D-alanyl-D-alanine ligase: Thet_0924.
UDPMurNAc(oyl-L-Ala-D-gamma-Glu-L-Lys-D-Ala-D-Ala) + di-trans,poly-cis-Undecaprenyl phosphate => MurAc(oyl-L-Ala-D-gamma-Glu-L-Lys-D-Ala-D-Ala)-diphospho-undecaprenol. UDPMurNAc(oyl-L-Ala-D-gamma-Glu-L-Lys-D-Ala-D-Ala) + di-trans,poly-cis-Undecaprenyl phosphate <=> UMP + MurAc(oyl-L-Ala-D-gamma-Glu-L-Lys-D-Ala-D-Ala)-diphospho-undecaprenol (R05629, EC 2.7.8.13). Catalysed by phospho-N-acetylmuramoyl-pentapeptide-transferase: Thet_0925.
MurAc(oyl-L-Ala-D-gamma-Glu-L-Lys-D-Ala-D-Ala)-diphospho-undecaprenol => Undecaprenyl-diphospho-N-acetylmuramoyl-(N-acetylglucosamine)-L-alanyl-gamma-D-glutamyl-L-lysyl-D-alanyl-D-alanine. MurAc(oyl-L-Ala-D-gamma-Glu-L-Lys-D-Ala-D-Ala)-diphospho-undecaprenol + UDP-N-acetyl-alpha-D-glucosamine <=> Undecaprenyl-diphospho-N-acetylmuramoyl-(N-acetylglucosamine)-L-alanyl-gamma-D-glutamyl-L-lysyl-D-alanyl-D-alanine + UDP (R05662, EC 2.4.1.227). Catalysed by UDP-N-acetylglucosamine--N-acetylmuramyl-(pentapeptide) pyrophosphoryl-undecaprenol N-acetylglucosamine transferase: Thet_0928.
Undecaprenyl-diphospho-N-acetylmuramoyl-(N-acetylglucosamine)-L-alanyl-gamma-D-glutamyl-L-lysyl-D-alanyl-D-alanine => Undecaprenyl-diphospho-N-acetylmuramoyl-(N-acetylglucosamine)-L-alanyl-D-isoglutaminyl-L-lysyl-D-alanyl-D-alanine. ATP + Undecaprenyl-diphospho-N-acetylmuramoyl-(N-acetylglucosamine)-L-alanyl-gamma-D-glutamyl-L-lysyl-D-alanyl-D-alanine + Ammonia <=> ADP + Orthophosphate + Undecaprenyl-diphospho-N-acetylmuramoyl-(N-acetylglucosamine)-L-alanyl-D-isoglutaminyl-L-lysyl-D-alanyl-D-alanine (R05030, EC 6.3.5.13). Catalysed by lipid II isoglutaminyl synthase (glutamine-hydrolysing): Thet_0007; lipid II isoglutaminyl synthase (glutamine-hydrolysing): Thet_0008.
UDP-N-acetylmuramoyl-L-alanyl-D-glutamate => UDP-N-acetylmuramoyl-L-alanyl-gamma-D-glutamyl-meso-2,6-diaminopimelate. ATP + UDP-N-acetylmuramoyl-L-alanyl-D-glutamate + meso-2,6-Diaminoheptanedioate <=> ADP + Orthophosphate + UDP-N-acetylmuramoyl-L-alanyl-gamma-D-glutamyl-meso-2,6-diaminopimelate (R02788, EC 6.3.2.13). Catalysed by UDP-N-acetylmuramoyl-L-alanyl-D-glutamate--2,6-diaminopimelate ligase: Thet_0923.
UDP-N-acetylmuramoyl-L-alanyl-gamma-D-glutamyl-meso-2,6-diaminopimelate + D-Alanyl-D-alanine => UDP-N-acetylmuramoyl-L-alanyl-D-glutamyl-6-carboxy-L-lysyl-D-alanyl-D-alanine. ATP + UDP-N-acetylmuramoyl-L-alanyl-gamma-D-glutamyl-meso-2,6-diaminopimelate + D-Alanyl-D-alanine <=> ADP + Orthophosphate + UDP-N-acetylmuramoyl-L-alanyl-D-glutamyl-6-carboxy-L-lysyl-D-alanyl-D-alanine (R04617, EC 6.3.2.10). Catalysed by UDP-N-acetylmuramoyl-tripeptide--D-alanyl-D-alanine ligase: Thet_0924.
UDP-N-acetylmuramoyl-L-alanyl-D-glutamyl-6-carboxy-L-lysyl-D-alanyl-D-alanine + di-trans,poly-cis-Undecaprenyl phosphate => Undecaprenyl-diphospho-N-acetylmuramoyl-L-alanyl-D-glutamyl-meso-2,6-diaminopimeloyl-D-alanyl-D-alanine. UDP-N-acetylmuramoyl-L-alanyl-D-glutamyl-6-carboxy-L-lysyl-D-alanyl-D-alanine + di-trans,poly-cis-Undecaprenyl phosphate <=> UMP + Undecaprenyl-diphospho-N-acetylmuramoyl-L-alanyl-D-glutamyl-meso-2,6-diaminopimeloyl-D-alanyl-D-alanine (R05630, EC 2.7.8.13). Catalysed by phospho-N-acetylmuramoyl-pentapeptide-transferase: Thet_0925.
Undecaprenyl-diphospho-N-acetylmuramoyl-L-alanyl-D-glutamyl-meso-2,6-diaminopimeloyl-D-alanyl-D-alanine => Undecaprenyl-diphospho-N-acetylmuramoyl-(N-acetylglucosamine)-L-alanyl-D-glutamyl-meso-2,6-diaminopimeloyl-D-alanyl-D-alanine. Undecaprenyl-diphospho-N-acetylmuramoyl-L-alanyl-D-glutamyl-meso-2,6-diaminopimeloyl-D-alanyl-D-alanine + UDP-N-acetyl-alpha-D-glucosamine <=> Undecaprenyl-diphospho-N-acetylmuramoyl-(N-acetylglucosamine)-L-alanyl-D-glutamyl-meso-2,6-diaminopimeloyl-D-alanyl-D-alanine + UDP (R05032, EC 2.4.1.227). Catalysed by UDP-N-acetylglucosamine--N-acetylmuramyl-(pentapeptide) pyrophosphoryl-undecaprenol N-acetylglucosamine transferase: Thet_0928.
UDP-N-acetyl-3-(1-carboxyvinyl)-D-glucosamine => UDP-N-acetylmuramate. UDP-N-acetylmuramate + NADP+ <=> UDP-N-acetyl-3-(1-carboxyvinyl)-D-glucosamine + NADPH + H+ (R03192, EC 1.3.1.98). Catalysed by UDP-N-acetylmuramate dehydrogenase: Thet_1734.
D-Alanine <=> D-Alanyl-D-alanine. ATP + 2 D-Alanine <=> ADP + Orthophosphate + D-Alanyl-D-alanine (R01150, EC 6.3.2.4). Catalysed by D-alanine-D-alanine ligase: Thet_2316, Thet_0067.
trans,trans-Farnesyl diphosphate => di-trans,poly-cis-Undecaprenyl diphosphate. trans,trans-Farnesyl diphosphate + 8 Isopentenyl diphosphate <=> di-trans,poly-cis-Undecaprenyl diphosphate + 8 Diphosphate (R06447, EC 2.5.1.31). Catalysed by undecaprenyl diphosphate synthase: Thet_1244.
di-trans,poly-cis-Undecaprenyl diphosphate => di-trans,poly-cis-Undecaprenyl phosphate. di-trans,poly-cis-Undecaprenyl diphosphate + H2O <=> di-trans,poly-cis-Undecaprenyl phosphate + Orthophosphate (R05627, EC 3.6.1.27). Catalysed by undecaprenyl-diphosphatase: Thet_1494; undecaprenyl-diphosphatase: Thet_2292.

## Other genes on the map
Thet_0284: penicillin-binding protein, 1A family [K05366; EC 2.4.99.28, 3.4.16.4]
Thet_0804: penicillin-binding protein 2 [K05515; EC 3.4.16.4]
Thet_1403: penicillin-binding protein transpeptidase [K05515; EC 3.4.16.4]
Thet_0922: stage V sporulation protein D [K08384]
Thet_1801: Peptidoglycan glycosyltransferase [K08384]
Thet_1859: Peptidoglycan glycosyltransferase [K05364]
Thet_1327: Serine-type D-Ala-D-Ala carboxypeptidase [K07258; EC 3.4.16.4]
Thet_1346: Serine-type D-Ala-D-Ala carboxypeptidase [K07258; EC 3.4.16.4]
Thet_0830: Serine-type D-Ala-D-Ala carboxypeptidase [K07258; EC 3.4.16.4]
